E. coli iJR904 (bioasp/meneco-pp): Cell Envelope Biosynthesis
Organism: an organism or community that the file does not name
94 reactions.
The model file names no subsystems; reactions are grouped by the subsystem or pathway that their identifiers have in BiGG, VMH, KEGG or MetaCyc, so a group may be only a fragment of its pathway.

1. 3-hydroxyacyl-[acyl-carrier-protein] dehydratase (n-C18:1) (3HAD181), EC 4.2.1.61
   (R)-3-hydroxy-cis-vacc-11-enoyl-[acyl-carrier protein] → H2O + Trans-3-cis-11-vacceoyl-[acyl-carrier protein]  (cytosol)

2. 3-hydroxyacyl-[acyl-carrier-protein] dehydratase (n-C4:0) (3HAD40), EC 4.2.1.58
   (3R)-3-Hydroxyacyl-[acyl-carrier protein] → H2O + But-2-enoyl-[acyl-carrier protein]  (cytosol)

3. Enoyl-[acyl-carrier-protein] reductase (NADH) (n-C4:0) (EAR40x), EC 2.3.1.-
   But-2-enoyl-[acyl-carrier protein] + H+ + NADH → Butyryl-ACP (n-C4:0ACP) + NAD+  (cytosol)

4. Enoyl-[acyl-carrier-protein] reductase (NADPH) (n-C4:0) (EAR40y), EC 2.3.1.86
   But-2-enoyl-[acyl-carrier protein] + H+ + NADPH → NADP+ + Butyryl-ACP (n-C4:0ACP)  (cytosol)

5. 3-oxoacyl-[acyl-carrier-protein] reductase (n-C10:0) (3OAR100), EC 1.1.1.100, 2.3.1.-, 2.3.1.85
   3-Oxodecanoyl-[acyl-carrier protein] + H+ + NADPH ⇌ NADP+ + (R)-3-Hydroxydecanoyl-[acyl-carrier protein]  (cytosol)

6. 3-hydroxyacyl-[acyl-carrier-protein] dehydratase (n-C10:0) (3HAD100), EC 2.3.1.-, 2.3.1.85, 2.3.1.86
   (R)-3-Hydroxydecanoyl-[acyl-carrier protein] → H2O + Trans-Dec-2-enoyl-[acyl-carrier protein]  (cytosol)

7. Enoyl-[acyl-carrier-protein] reductase (NADPH) (n-C10:0) (EAR100y), EC 2.3.1.86
   H+ + NADPH + Trans-Dec-2-enoyl-[acyl-carrier protein] → NADP+ + Decanoyl-ACP (n-C10:0ACP)  (cytosol)

8. 3-oxoacyl-[acyl-carrier-protein] synthase (n-C12:0) (3OAS120), EC 2.3.1.86
   Decanoyl-ACP (n-C10:0ACP) + H+ + Malonyl-[acyl-carrier protein] → CO2 + ACP + 3-Oxododecanoyl-[acyl-carrier protein]  (cytosol)

9. 3-oxoacyl-[acyl-carrier-protein] reductase (n-C12:0) (3OAR120), EC 1.1.1.100, 2.3.1.-, 2.3.1.85
   3-Oxododecanoyl-[acyl-carrier protein] + H+ + NADPH ⇌ NADP+ + (R)-3-Hydroxydodecanoyl-[acyl-carrier protein]  (cytosol)

10. 3-hydroxyacyl-[acyl-carrier-protein] dehydratase (n-C12:0) (3HAD120), EC 2.3.1.-, 2.3.1.85, 2.3.1.86
   (R)-3-Hydroxydodecanoyl-[acyl-carrier protein] → Trans-Dodec-2-enoyl-[acyl-carrier protein] + H2O  (cytosol)

11. Enoyl-[acyl-carrier-protein] reductase (NADH) (n-C12:0) (EAR120x), EC 2.3.1.-
   H+ + NADH + Trans-Dodec-2-enoyl-[acyl-carrier protein] → Dodecanoyl-ACP (n-C12:0ACP) + NAD+  (cytosol)

12. Fatty-acyl-ACP hydrolase (FA120ACPHi), EC 3.1.2.21
   Dodecanoyl-ACP (n-C12:0ACP) + H2O → Dodecanoate (n-C12:0) + H+ + ACP  (cytosol)

13. Acyl-[acyl-carrier-protein] synthetase  (n-C14:1) (AACPS2), EC 6.2.1.20
   ACP + ATP C10H12N5O13P3 + Tetradecenoate (n-C14:1) → Cis-tetradec-7-enoyl-[acyl-carrier protein] (n-C14:1) + Diphosphate + AMP C10H12N5O7P  (cytosol)

14. 3-oxoacyl-[acyl-carrier-protein] synthase (n-C16:1) (3OAS161), EC 2.3.1.41
   H+ + Malonyl-[acyl-carrier protein] + Cis-tetradec-7-enoyl-[acyl-carrier protein] (n-C14:1) → CO2 + 3-oxo-cis-palm-9-eoyl-[acyl-carrier protein] + ACP  (cytosol)

15. 3-oxoacyl-[acyl-carrier-protein] reductase (n-C16:1) (3OAR161), EC 1.1.1.100
   3-oxo-cis-palm-9-eoyl-[acyl-carrier protein] + H+ + NADPH → NADP+ + (R)-3-hydroxy-cis-palm-9-eoyl-[acyl-carrier protein]  (cytosol)

16. 3-hydroxyacyl-[acyl-carrier-protein] dehydratase (n-C16:1) (3HAD161), EC 4.2.1.61
   (R)-3-hydroxy-cis-palm-9-eoyl-[acyl-carrier protein] → H2O + Trans-3-cis-9-palmitoleoyl-[acyl-carrier protein]  (cytosol)

17. Enoyl-[acyl-carrier-protein] reductase (NADH) (n-C16:1) (EAR161x), EC 1.3.1.9
   H+ + NADH + Trans-3-cis-9-palmitoleoyl-[acyl-carrier protein] → Cis-hexadec-9-enoyl-[acyl-carrier protein] (n-C16:1) + NAD+  (cytosol)

18. Fatty-acyl-ACP hydrolase (FA161ACPHi), EC 3.1.2.14
   H2O + Cis-hexadec-9-enoyl-[acyl-carrier protein] (n-C16:1) → H+ + Hexadecenoate (n-C16:1) + ACP  (cytosol)

19. Acyl-[acyl-carrier-protein] synthetase  (n-C18:1) (AACPS5)
   ACP + ATP C10H12N5O13P3 + Octadecenoate (n-C18:1) → Cis-octadec-11-enoyl-[acyl-carrier protein] (n-C18:1) + Diphosphate + AMP C10H12N5O7P  (cytosol)

20. Acyl-[acyl-carrier-protein] synthetase  (n-C12:0) (AACPS7), EC 6.2.1.
   ACP + ATP C10H12N5O13P3 + Dodecanoate (n-C12:0) → Dodecanoyl-ACP (n-C12:0ACP) + Diphosphate + AMP C10H12N5O7P  (cytosol)

21. Acyl-[acyl-carrier-protein] synthetase  (n-C10:0) (AACPS8), EC 6.2.1.20
   ACP + ATP C10H12N5O13P3 + Decanoate (n-C10:0) → Decanoyl-ACP (n-C10:0ACP) + Diphosphate + AMP C10H12N5O7P  (cytosol)

22. Fatty-acyl-ACP hydrolase (FA100ACPHi), EC 3.1.2.21
   Decanoyl-ACP (n-C10:0ACP) + H2O → H+ + ACP + Decanoate (n-C10:0)  (cytosol)

23. Acyl-[acyl-carrier-protein] synthetase  (n-C8:0) (AACPS9), EC 6.2.1.
   ACP + ATP C10H12N5O13P3 + Octanoate (n-C8:0) → Octanoyl-ACP (n-C8:0ACP) + Diphosphate + AMP C10H12N5O7P  (cytosol)

24. Fatty-acyl-ACP hydrolase (FA80ACPHi), EC 3.1.2.21
   H2O + Octanoyl-ACP (n-C8:0ACP) → H+ + ACP + Octanoate (n-C8:0)  (cytosol)

25. Enoyl-[acyl-carrier-protein] reductase (NADPH) (n-C12:0) (EAR120y), EC 2.3.1.86
   H+ + NADPH + Trans-Dodec-2-enoyl-[acyl-carrier protein] → NADP+ + Dodecanoyl-ACP (n-C12:0ACP)  (cytosol)

26. Trans-2-decenoyl-ACP isomerase (T2DECAI)
   Trans-Dec-2-enoyl-[acyl-carrier protein] ⇌ Cis-dec-3-enoyl-[acyl-carrier protein] (n-C10:1)  (cytosol)

27. 3-oxoacyl-[acyl-carrier-protein] reductase (n-C12:1) (3OAR121), EC 1.1.1.100
   3-oxo-cis-dodec-5-enoyl-[acyl-carrier protein] + H+ + NADPH → NADP+ + (R)-3-hydroxy-cis-dodec-5-enoyl-[acyl-carrier protein]  (cytosol)

28. 3-hydroxyacyl-[acyl-carrier-protein] dehydratase (n-C12:1) (3HAD121), EC 4.2.1.61
   (R)-3-hydroxy-cis-dodec-5-enoyl-[acyl-carrier protein] → Trans-3-cis-5-dodecenoyl-[acyl-carrier protein] + H2O  (cytosol)

29. Enoyl-[acyl-carrier-protein] reductase (NADH) (n-C12:1) (EAR121x), EC 1.3.1.9
   H+ + NADH + Trans-3-cis-5-dodecenoyl-[acyl-carrier protein] → Cis-dodec-5-enoyl-[acyl-carrier protein] (n-C12:1) + NAD+  (cytosol)

30. 3-oxoacyl-[acyl-carrier-protein] synthase (n-C14:1) (3OAS141), EC 2.3.1.41
   Cis-dodec-5-enoyl-[acyl-carrier protein] (n-C12:1) + H+ + Malonyl-[acyl-carrier protein] → CO2 + 3-oxo-cis-myristol-7-eoyl-[acyl-carrier protein] + ACP  (cytosol)

31. 3-oxoacyl-[acyl-carrier-protein] reductase (n-C14:1) (3OAR141), EC 1.1.1.100
   3-oxo-cis-myristol-7-eoyl-[acyl-carrier protein] + H+ + NADPH → NADP+ + (R)-3-hydroxy-cis-myristol-7-eoyl-[acyl-carrier protein]  (cytosol)

32. 3-hydroxyacyl-[acyl-carrier-protein] dehydratase (n-C14:1) (3HAD141), EC 4.2.1.61
   (R)-3-hydroxy-cis-myristol-7-eoyl-[acyl-carrier protein] → H2O + Trans-3-cis-7-myristoleoyl-[acyl-carrier protein]  (cytosol)

33. Enoyl-[acyl-carrier-protein] reductase (NADH) (n-C14:1) (EAR141x), EC 1.3.1.9
   H+ + NADH + Trans-3-cis-7-myristoleoyl-[acyl-carrier protein] → Cis-tetradec-7-enoyl-[acyl-carrier protein] (n-C14:1) + NAD+  (cytosol)

34. Enoyl-[acyl-carrier-protein] reductase (NADPH) (n-C14:1) (EAR141y), EC 1.3.1.10
   H+ + NADPH + Trans-3-cis-7-myristoleoyl-[acyl-carrier protein] → NADP+ + Cis-tetradec-7-enoyl-[acyl-carrier protein] (n-C14:1)  (cytosol)

35. 3-oxoacyl-[acyl-carrier-protein] reductase (n-C14:0) (3OAR140), EC 1.1.1.100, 2.3.1.-, 2.3.1.85
   3-Oxotetradecanoyl-[acyl-carrier protein] + H+ + NADPH ⇌ (R)-3-Hydroxytetradecanoyl-[acyl-carrier protein] + NADP+  (cytosol)

36. 3-hydroxyacyl-[acyl-carrier-protein] dehydratase (n-C14:0) (3HAD140), EC 2.3.1.-, 2.3.1.85, 2.3.1.86
   (R)-3-Hydroxytetradecanoyl-[acyl-carrier protein] → Trans-Tetradec-2-enoyl-[acyl-carrier protein] + H2O  (cytosol)

37. 3-oxoacyl-[acyl-carrier-protein] reductase (n-C16:0) (3OAR160), EC 1.1.1.100, 2.3.1.-, 2.3.1.85
   3-Oxohexadecanoyl-[acyl-carrier protein] + H+ + NADPH ⇌ R-3-hydroxypalmitoyl-[acyl-carrier protein] + NADP+  (cytosol)

38. 3-oxoacyl-[acyl-carrier-protein] reductase (n-C18:0) (3OAR180), EC 1.1.1.100
   3-Oxooctadecanoyl-[acyl-carrier protein] + H+ + NADPH ⇌ (R)-3-Hydroxyoctadecanoyl-[acyl-carrier protein] + NADP+  (cytosol)

39. 3-oxoacyl-[acyl-carrier-protein] reductase (n-C6:0) (3OAR60), EC 1.1.1.100, 2.3.1.-, 2.3.1.85
   3-Oxohexanoyl-[acyl-carrier protein] + H+ + NADPH ⇌ NADP+ + (R)-3-Hydroxyhexanoyl-[acyl-carrier protein]  (cytosol)

40. D-alanine-D-alanine ligase (reversible) (ALAALAr), EC 6.3.2.4
   2 ala-D + ATP C10H12N5O13P3 ⇌ ADP C10H12N5O10P2 + H+ + D-Alanyl-D-alanine + Phosphate  (cytosol)

41. UDP-N-acetylmuramoyl-L-alanyl-D-glutamyl-meso-2,6-diaminopimeloyl-D-alanyl-D-alanine synthetase (UGMDDS), EC 6.3.2.10
   D-Alanyl-D-alanine + ATP C10H12N5O13P3 + UDP-N-acetylmuramoyl-L-alanyl-D-gamma-glutamyl-meso-2,6-diaminopimelate → ADP C10H12N5O10P2 + H+ + Phosphate + UDP-N-acetylmuramoyl-L-alanyl-D-glutamyl-meso-2,6-diaminopimeloyl-D-alanyl-D-alanine  (cytosol)

42. Phospho-N-acetylmuramoyl-pentapeptide-transferase (meso-2,6-diaminopimelate) (PAPPT3), EC 2.7.8.13
   Undecaprenyl phosphate + UDP-N-acetylmuramoyl-L-alanyl-D-glutamyl-meso-2,6-diaminopimeloyl-D-alanyl-D-alanine → Undecaprenyl-diphospho-N-acetylmuramoyl-L-alanyl-D-glutamyl-meso-2,6-diaminopimeloyl-D-alanyl-D-alanine + UMP C9H11N2O9P  (cytosol)

43. Enoyl-[acyl-carrier-protein] reductase (NADH) (n-C16:0) (EAR160x), EC 1.3.1.9
   H+ + NADH + Trans-Hexadec-2-enoyl-[acyl-carrier protein] → Palmitoyl-ACP (n-C16:0ACP) + NAD+  (cytosol)

44. Fatty-acyl-ACP hydrolase (FA160ACPHi), EC 3.1.2.14
   H2O + Palmitoyl-ACP (n-C16:0ACP) → H+ + Hexadecanoate (n-C16:0) + ACP  (cytosol)

45. Enoyl-[acyl-carrier-protein] reductase (NADPH) (n-C16:0) (EAR160y), EC 1.3.1.10
   H+ + NADPH + Trans-Hexadec-2-enoyl-[acyl-carrier protein] → NADP+ + Palmitoyl-ACP (n-C16:0ACP)  (cytosol)

46. Enoyl-[acyl-carrier-protein] reductase (NADH) (n-C18:0) (EAR180x), EC 1.3.1.9
   H+ + NADH + Trans-octadec-2-enoyl-[acyl-carrier protein] → NAD+ + Octadecanoyl-ACP (n-C18:0ACP)  (cytosol)

47. Enoyl-[acyl-carrier-protein] reductase (NADPH) (n-C18:0) (EAR180y), EC 1.3.1.10
   H+ + NADPH + Trans-octadec-2-enoyl-[acyl-carrier protein] → NADP+ + Octadecanoyl-ACP (n-C18:0ACP)  (cytosol)

48. Enoyl-[acyl-carrier-protein] reductase (NADH) (n-C6:0) (EAR60x), EC 2.3.1.-
   H+ + NADH + Trans-Hex-2-enoyl-[acyl-carrier protein] → NAD+ + Hexanoyl-ACP (n-C6:0ACP)  (cytosol)

49. 3-oxoacyl-[acyl-carrier-protein] synthase (n-C8:0) (3OAS80), EC 2.3.1.86
   H+ + Hexanoyl-ACP (n-C6:0ACP) + Malonyl-[acyl-carrier protein] → CO2 + ACP + 3-Oxooctanoyl-[acyl-carrier protein]  (cytosol)

50. 3-oxoacyl-[acyl-carrier-protein] reductase (n-C8:0) (3OAR80), EC 1.1.1.100, 2.3.1.-, 2.3.1.85
   3-Oxooctanoyl-[acyl-carrier protein] + H+ + NADPH ⇌ NADP+ + (R)-3-Hydroxyoctanoyl-[acyl-carrier protein]  (cytosol)

51. Enoyl-[acyl-carrier-protein] reductase (NADPH) (n-C6:0) (EAR60y), EC 2.3.1.86
   H+ + NADPH + Trans-Hex-2-enoyl-[acyl-carrier protein] → NADP+ + Hexanoyl-ACP (n-C6:0ACP)  (cytosol)

52. Enoyl-[acyl-carrier-protein] reductase (NADH) (n-C8:0) (EAR80x), EC 2.3.1.-
   H+ + NADH + Trans-Oct-2-enoyl-[acyl-carrier protein] → Octanoyl-ACP (n-C8:0ACP) + NAD+  (cytosol)

53. Enoyl-[acyl-carrier-protein] reductase (NADPH) (n-C8:0) (EAR80y), EC 2.3.1.86
   H+ + NADPH + Trans-Oct-2-enoyl-[acyl-carrier protein] → NADP+ + Octanoyl-ACP (n-C8:0ACP)  (cytosol)

54. Ethanolamine ammonia-lyase (ETHAAL), EC 4.3.1.7
   Ethanolamine → Ammonium + Acetaldehyde  (cytosol)

55. Fatty-acid-CoA thioesterase (tetradecanoate) (FACOAE140), EC 3.1.2.2
   H2O + Tetradecanoyl-CoA (n-C14:0CoA) → H+ + Tetradecanoate (n-C14:0) + CoA  (cytosol)

56. Fatty-acid-CoA thioesterase (tetradecenoate) (FACOAE141)
   H2O + Tetradecenoyl-CoA (n-C14:1CoA) → H+ + Tetradecenoate (n-C14:1) + CoA  (cytosol)

57. Fatty-acid-CoA thioesterase (octadecenoate) (FACOAE181)
   H2O + Octadecenoyl-CoA (n-C18:1CoA) → H+ + Octadecenoate (n-C18:1) + CoA  (cytosol)

58. Fatty-acid-CoA ligase (decanoate transport via vectoral Co-A coupling) (FACOAL100t2pp)
   ATP C10H12N5O13P3 [cytosol] + CoA [cytosol] + Decanoate (n-C10:0) [periplasm] + H+ [periplasm] → H+ [cytosol] + Decanoyl-CoA (n-C10:0CoA) [cytosol] + Diphosphate [cytosol] + AMP C10H12N5O7P [cytosol]

59. Fatty-acid-CoA thioesterase (decanoate) (FACOAE100), EC 3.1.2.2
   Decanoyl-CoA (n-C10:0CoA) + H2O → H+ + CoA + Decanoate (n-C10:0)  (cytosol)

60. Fatty-acid-CoA ligase (dodecanoate transport via vectoral Co-A coupling) (FACOAL120t2pp)
   ATP C10H12N5O13P3 [cytosol] + CoA [cytosol] + Dodecanoate (n-C12:0) [periplasm] + H+ [periplasm] → H+ [cytosol] + Diphosphate [cytosol] + AMP C10H12N5O7P [cytosol] + Dodecanoyl-CoA (n-C12:0CoA) [cytosol]

61. Fatty-acid-CoA thioesterase (dodecanoate) (FACOAE120), EC 3.1.2.2
   Dodecanoyl-CoA (n-C12:0CoA) + H2O → Dodecanoate (n-C12:0) + H+ + CoA  (cytosol)

62. Fatty-acid-CoA ligase (hexadecanoate transport via vectoral Co-A coupling) (FACOAL160t2pp)
   ATP C10H12N5O13P3 [cytosol] + CoA [cytosol] + H+ [periplasm] + Hexadecanoate (n-C16:0) [periplasm] → H+ [cytosol] + Palmitoyl-CoA (n-C16:0CoA) [cytosol] + Diphosphate [cytosol] + AMP C10H12N5O7P [cytosol]

63. Fatty-acid-CoA thioesterase (hexadecanoate) (FACOAE160), EC 3.1.2.2, 3.1.2.22
   H2O + Palmitoyl-CoA (n-C16:0CoA) → H+ + Hexadecanoate (n-C16:0) + CoA  (cytosol)

64. Fatty-acid-CoA ligase (hexadecenoate transport via vectoral Co-A coupling) (FACOAL161t2pp)
   ATP C10H12N5O13P3 [cytosol] + CoA [cytosol] + H+ [periplasm] + Hexadecenoate (n-C16:1) [periplasm] → H+ [cytosol] + Hexadecenoyl-CoA (n-C16:1CoA) [cytosol] + Diphosphate [cytosol] + AMP C10H12N5O7P [cytosol]

65. Fatty-acid-CoA thioesterase (hexadecenoate) (FACOAE161)
   H2O + Hexadecenoyl-CoA (n-C16:1CoA) → H+ + Hexadecenoate (n-C16:1) + CoA  (cytosol)

66. Fatty-acid-CoA ligase (octadecanoate transport via vectoral Co-A coupling) (FACOAL180t2pp)
   ATP C10H12N5O13P3 [cytosol] + CoA [cytosol] + H+ [periplasm] + Octadecanoate (n-C18:0) [periplasm] → Stearoyl-CoA (n-C18:0CoA) [cytosol] + H+ [cytosol] + Diphosphate [cytosol] + AMP C10H12N5O7P [cytosol]

67. Fatty-acid-CoA thioesterase (octadecanoate) (FACOAE180), EC 3.1.2.2
   H2O + Stearoyl-CoA (n-C18:0CoA) → H+ + Octadecanoate (n-C18:0) + CoA  (cytosol)

68. Fatty-acid-CoA ligase (hexanoate transport via vectoral Co-A coupling) (FACOAL60t2pp)
   ATP C10H12N5O13P3 [cytosol] + CoA [cytosol] + H+ [periplasm] + Hexanoate (n-C6:0) [periplasm] → H+ [cytosol] + Hexanoyl-CoA (n-C6:0CoA) [cytosol] + Diphosphate [cytosol] + AMP C10H12N5O7P [cytosol]

69. Fatty-acid-CoA thioesterase (hexanoate) (FACOAE60)
   H2O + Hexanoyl-CoA (n-C6:0CoA) → Hexanoate (n-C6:0) + H+ + CoA  (cytosol)

70. Fatty-acid-CoA ligase (octanoate transport via vectoral Co-A coupling) (FACOAL80t2pp)
   ATP C10H12N5O13P3 [cytosol] + CoA [cytosol] + H+ [periplasm] + Octanoate (n-C8:0) [periplasm] → Octanoyl-CoA (n-C8:0CoA) [cytosol] + H+ [cytosol] + Diphosphate [cytosol] + AMP C10H12N5O7P [cytosol]

71. Glucosamine-1-phosphate N-acetyltransferase (G1PACT), EC 2.3.1.157, 2.3.1.4
   Acetyl-CoA + D-Glucosamine 1-phosphate → H+ + N-Acetyl-D-glucosamine 1-phosphate + CoA  (cytosol)

72. UDP-N-acetylglucosamine diphosphorylase (UAGDP), EC 2.7.7.23
   N-Acetyl-D-glucosamine 1-phosphate + H+ + UTP C9H11N2O15P3 → UDP-N-acetyl-D-glucosamine + Diphosphate  (cytosol)

73. UDP-N-acetylglucosamine 2-epimerase (UAG2E), EC 5.1.3.14
   UDP-N-acetyl-D-glucosamine ⇌ UDP-N-acetyl-D-mannosamine  (cytosol)

74. UDP-N-acetyl-D-mannosamine oxidoreductase (UACMAMO), EC 1.1.1.336
   H2O + 2 NAD+ + UDP-N-acetyl-D-mannosamine → 3 H+ + UDP-N-acetyl-D-mannosaminouronate + 2 NADH  (cytosol)

75. UDP-N-acetyl-D-mannosaminuronic acid transferase (ACMAMUT), EC 2.4.1.180
   UDP-N-acetyl-D-mannosaminouronate + Undecaprenyl diphospho N-acetyl-glucosamine → H+ + Undecaprenyl-diphospho-N-acetylglucosamine-N-acetylmannosaminuronate + UDP C9H11N2O12P2  (cytosol)

76. UDP-N-acetylglucosamine 1-carboxyvinyltransferase (UAGCVT), EC 2.5.1.7
   Phosphoenolpyruvate + UDP-N-acetyl-D-glucosamine → UDP-N-acetyl-3-O-(1-carboxyvinyl)-D-glucosamine + Phosphate  (cytosol)

77. UDP-N-acetylenolpyruvoylglucosamine reductase (UAPGR), EC 1.3.1.98
   H+ + NADPH + UDP-N-acetyl-3-O-(1-carboxyvinyl)-D-glucosamine → NADP+ + UDP-N-acetylmuramate  (cytosol)

78. UDP-N-acetylmuramoyl-L-alanine synthetase (UAMAS), EC 6.3.2.8
   ala-L + ATP C10H12N5O13P3 + UDP-N-acetylmuramate → ADP C10H12N5O10P2 + H+ + Phosphate + UDP-N-acetylmuramoyl-L-alanine  (cytosol)

79. UDP-N-acetylmuramoyl-L-alanyl-D-glutamate synthetase (UAMAGS), EC 6.3.2.9
   ATP C10H12N5O13P3 + glu-D + UDP-N-acetylmuramoyl-L-alanine → UDP-N-acetylmuramoyl-L-alanyl-D-glutamate + ADP C10H12N5O10P2 + H+ + Phosphate  (cytosol)

80. UDP-N-acetylmuramoyl-L-alanyl-D-glutamyl-meso-2,6-diaminopimelate synthetase (UAAGDS), EC 6.3.2.13
   Meso-2,6-Diaminoheptanedioate + ATP C10H12N5O13P3 + UDP-N-acetylmuramoyl-L-alanyl-D-glutamate → ADP C10H12N5O10P2 + H+ + UDP-N-acetylmuramoyl-L-alanyl-D-gamma-glutamyl-meso-2,6-diaminopimelate + Phosphate  (cytosol)

81. Glucose-1-phosphate thymidylyltransferase (G1PTT), EC 2.7.7.24
   DTTP C10H13N2O14P3 + D-Glucose 1-phosphate + H+ → DTDPglucose + Diphosphate  (cytosol)

82. Glutamine-fructose-6-phosphate transaminase (GF6PTA), EC 2.6.1.16
   D-Fructose 6-phosphate + gln-L → glu-L + D-Glucosamine 6-phosphate  (cytosol)

83. Glutamate racemase (GLUR), EC 5.1.1.3
   glu-D ⇌ glu-L  (cytosol)

84. DTDP-4-amino-4,6-dideoxy-D-glucose transaminase (TDPAGTA), EC 2.6.1.59
   DTDP-4-dehydro-6-deoxy-D-glucose + glu-L → 2-Oxoglutarate + DTDP-4-amino-4,6-dideoxy-D-galactose  (cytosol)

85. DTDP-4-amino-4,6-dideoxy-D-glucose acetyltransferase (TDPADGAT), EC 2.3.1.210
   Acetyl-CoA + DTDP-4-amino-4,6-dideoxy-D-galactose → H+ + CoA + DTDP-4-acetamido-4,6-dideoxy-D-galactose  (cytosol)

86. Myo-inositol 1-phosphatase (MI1PP), EC 3.1.3.25
   H2O + mi1p-D → Myo-Inositol + Phosphate  (cytosol)

87. DTDP-4-dehydrorhamnose 3,5-epimerase (TDPDRE), EC 5.1.3.13
   DTDP-4-dehydro-6-deoxy-D-glucose → DTDP-4-dehydro-6-deoxy-L-mannose  (cytosol)

88. Undecaprenyl-diphosphatase (UDCPDP)
   H2O + Undecaprenyl diphosphate → H+ + Undecaprenyl phosphate + Phosphate  (cytosol)

89. Undecaprenyl-diphosphatase (periplasm) (UDCPDPpp)
   H2O + Undecaprenyl diphosphate → Phosphate + Undecaprenyl phosphate + H+  (periplasm)

90. UDPglucose 6-dehydrogenase (UDPGD), EC 1.1.1.22
   H2O + 2 NAD+ + UDPglucose → 3 H+ + UDP-D-glucuronate + 2 NADH  (cytosol)

91. GDP-4-dehydro-6-deoxy-D-mannose epimerase (GDMANE), EC 5
   GDP-4-dehydro-6-deoxy-D-mannose → GDP-4-oxo-L-fucose  (cytosol)

92. GDP-mannose phyrophosphatase (GDPMNP), EC 3.6.1.-, 3.6.1.21
   GDP-D-mannose + H2O → D-Mannose 1-phosphate + 2 H+ + GMP C10H12N5O8P  (cytosol)

93. Mannose-1-phosphate guanylyltransferase (GDP) (MAN1PT2), EC 2.7.7.22
   GDP C10H12N5O11P2 + H+ + D-Mannose 1-phosphate → Phosphate + GDP-D-mannose  (cytosol)

94. GDP-D-mannose dehydratase (GMAND), EC 4.2.1.47
   GDP-D-mannose → GDP-4-dehydro-6-deoxy-D-mannose + H2O  (cytosol)